Glycine, serine and threonine metabolism in Helcococcus sueciensis DSM 17243
Subsystem of 1121947.8 (emmamglass/ProbioticsAndWomensHealth), a genome-scale metabolic model of Helcococcus sueciensis DSM 17243. It holds 9 reactions and 7 genes.
The model file names no subsystems; reactions are grouped by the subsystem or pathway that their identifiers have in BiGG, VMH, KEGG or MetaCyc, so a group may be only a fragment of its pathway.
Gene identifiers with a prefix, such as byl:A4V09_17270, appear to be sequence matches in KEGG and can belong to other species.

1. Rxn0-5234.M.Chlamyexp.L-Allo-Threonine (rxn38981_c), EC 4.1.2.48, 4.1.2.49, 4.1.2.5
   L-Allothreonine <=> Glycine + Acetaldehyde  (cytosol)
   Genes: byl:A4V09_17270

2. Threonine Aldolase (rxn35214_c), EC 4.1.2.5
   L-Threonine <=> Glycine + Acetaldehyde  (cytosol)
   Genes: byl:A4V09_17270

3. 5,10-Methylenetetrahydrofolate:glycine hydroxymethyltransferase (rxn38130_c), EC 2.1.2.1
   L-Serine + Tetrahydrofolate <=> 5-10-Methylenetetrahydrofolate + H2O + Glycine  (cytosol)
   Genes: spoa:EQM13_07960

4. D-Serine Ammonia-Lyase (rxn32727_c), EC 4.3.1.18
   D-Serine => NH3 + Pyruvate  (cytosol)
   Genes: gtn:GTNG_1833

5. R09800 (rxn16641_c), EC 3.5.4.44
   Ectoine + H2O <=> (2S)-2-acetamido-4-aminobutanoate  (cytosol)
   Genes: ant:Arnit_1221

6. dihydrolipoylprotein:NAD+ oxidoreductase (rxn30386_c), EC 1.8.1.4
   Dihydrolipolprotein + NAD <=> Lipoylprotein + NADH + H+  (cytosol)
   Genes: gha:NCTC10459_01424

7. Tryptophan Synthase (rxn33994_c), EC 4.2.1.20
   L-Serine + Indoleglycerol phosphate <=> H2O + L-Tryptophan + Glyceraldehyde3-phosphate  (cytosol)
   Genes: csh:Closa_2560

8. ATP:L-aspartate 4-phosphotransferase (rxn00337_c), EC 2.7.2.4
   ATP + L-Aspartate <=> 4-Phospho-L-aspartate + ADP  (cytosol)

9. Aspartate-Semialdehyde Dehydrogenase (rxn33374_c), EC 1.2.1.11
   4-Phospho-L-aspartate + NADPH + H+ <=> L-Aspartate4-semialdehyde + NADP + Phosphate  (cytosol)
   Genes: kci:CKCE_0405